A KEGG organism pathway
Organism: Campylobacter jejuni subsp. jejuni S3 (Prokaryotes > Bacteria > Campylobacterota > Campylobacter)
Projected from a reference pathway through KEGG orthologs, so not all of it need apply to this organism.

Reactions
* Phosphatidylcholine => (9Z,12Z,15Z)-Octadecatrienoic acid. Phosphatidylcholine + H2O <=> 1-Acyl-sn-glycero-3-phosphocholine + (9Z,12Z,15Z)-Octadecatrienoic acid (R07859, EC 3.1.1.4). Catalysed by phospholipase A1/A2: pldA (CJS3_1446).
* Phosphatidylcholine => (9Z,12Z,15Z)-Octadecatrienoic acid. Phosphatidylcholine + H2O <=> 2-Acyl-sn-glycero-3-phosphocholine + (9Z,12Z,15Z)-Octadecatrienoic acid (R07860, EC 3.1.1.32). Catalysed by phospholipase A1/A2: pldA.

Name of this pathway: alpha-Linolenic acid metabolism - Campylobacter jejuni subsp. jejuni S3
KEGG pathway cjs00592
Class: Metabolism > Lipid metabolism
